EMBL GEMs Intestinibacter bartlettii DSM 16795: Valine, leucine, and isoleucine metabolism
Organism: Intestinibacter bartlettii DSM 16795
15 reactions and 11 genes.
The model file names no subsystems; reactions are grouped by the subsystem or pathway that their identifiers have in BiGG, VMH, KEGG or MetaCyc, so a group may be only a fragment of its pathway.

- H+ + 2 Pyruvate => (S)-2-Acetolactate + CO2 in the cytosol. Acetolactate synthase (EC 2.2.1.6), encoded by ilvB or (ilvB and WP_039905605.1).
- (R)-2,3-Dihydroxy-3-methylbutanoate + NADP+ <=> (S)-2-Acetolactate + H+ + NADPH in the cytosol. Ketol-acid reductoisomerase (2,3-dihydroxy-3-methylbutanoate) (EC 1.1.1.86), encoded by WP_007286751.1.
- (R)-2,3-Dihydroxy-3-methylbutanoate => 3-Methyl-2-oxobutanoate + H2O in the cytosol. Dihydroxy-acid dehydratase (2,3-dihydroxy-3-methylbutanoate) (EC 4.2.1.9), encoded by ilvD.
- 3-Methyl-2-oxobutanoate + Acetyl-CoA + H2O => 3-Carboxy-3-hydroxy-4-methylpentanoate + CoA + H+ in the cytosol. 2-isopropylmalate synthase (EC 2.3.3.13), encoded by leuA.
- 2-Isopropylmaleate + H2O <=> 3-Carboxy-3-hydroxy-4-methylpentanoate in the cytosol. 2-isopropylmalate hydratase (EC 4.2.1.33), encoded by leuC and leuD.
- 2-Oxoglutarate + L-Valine <=> 3-Methyl-2-oxobutanoate + L-Glutamate in the cytosol. Valine transaminase (EC 2.6.1.6), encoded by NQ514_RS07840.
- 2-Oxoglutarate + L-Isoleucine <=> (S)-3-Methyl-2-oxopentanoate + L-Glutamate in the cytosol. Isoleucine transaminase (EC 2.6.1.42), encoded by NQ514_RS07840.
- 2-Oxoglutarate + L-Leucine <=> 4-Methyl-2-oxopentanoate + L-Glutamate in the cytosol. Leucine transaminase (EC 2.6.1.67), encoded by NQ514_RS07840.
- 3-Carboxy-2-hydroxy-4-methylpentanoate + NAD+ => 3-Carboxy-4-methyl-2-oxopentanoate + H+ + NADH in the cytosol. 3-isopropylmalate dehydrogenase (EC 1.1.1.85), encoded by leuB.
- 3-Carboxy-4-methyl-2-oxopentanoate + H+ => 4-Methyl-2-oxopentanoate + CO2 in the cytosol. 2-Oxo-4-methyl-3-carboxypentanoate decarboxylation (EC 1.1.1.85), spontaneous (no gene).
- 3-Carboxy-2-hydroxy-4-methylpentanoate <=> 2-Isopropylmaleate + H2O in the cytosol. 3-isopropylmalate dehydratase (EC 4.2.1.33), encoded by leuC and leuD.
- L-Threonine => 2-Oxobutanoate + Ammonium in the cytosol. L-threonine deaminase (EC 4.3.1.19), encoded by NQ514_RS03605 or ilvA.
- 2-Oxobutanoate + H+ + Pyruvate => (S)-2-Aceto-2-hydroxybutanoate + CO2 in the cytosol. 2-aceto-2-hydroxybutanoate synthase (EC 2.2.1.6), encoded by ilvB and WP_039905605.1.
- (S)-2-Aceto-2-hydroxybutanoate + H+ + NADPH <=> (R)-2,3-Dihydroxy-3-methylpentanoate + NADP+ in the cytosol. Ketol-acid reductoisomerase (2-Acetolactate) (EC 1.1.1.86), encoded by WP_007286751.1.
- (R)-2,3-Dihydroxy-3-methylpentanoate => (S)-3-Methyl-2-oxopentanoate + H2O in the cytosol. Dihydroxy-acid dehydratase (2,3-dihydroxy-3-methylpentanoate) (EC 4.2.1.9), encoded by ilvD.